One subsystem of AGORA2 Fusobacterium periodonticum 1 1 41FAA, a genome-scale metabolic model of Fusobacterium periodonticum 1 1 41FAA, version 2.01: 7 reactions and 10 genes.

1. 4-amino-5-hydroxymethyl-2-methylpyrimidine synthetase
   5-amino-1-(5-phospho-D-ribosyl)imidazole + Water → 4-Amino-5-hydroxymethyl-2-methylpyrimidine + glycolaldehyde + 0.5 O2 + hydrogenphosphate  (cytosol)
   Genes: 469621.3.peg.1940

2. hydroxymethylpyrimidine kinase (ATP), EC 2.7.1.49
   4-Amino-5-hydroxymethyl-2-methylpyrimidine + ATP → 4-Amino-2-methyl-5-phosphomethylpyrimidine + ADP + proton  (cytosol)
   Genes: 469621.3.peg.1942

3. phosphomethylpyrimidine kinase, EC 2.7.4.7
   4-Amino-2-methyl-5-phosphomethylpyrimidine + ATP → 2-Methyl-4-amino-5-hydroxymethylpyrimidine diphosphate + ADP  (cytosol)
   Genes: 469621.3.peg.1942

4. thiamine-phosphate diphosphorylase, EC 2.5.1.3
   2-Methyl-4-amino-5-hydroxymethylpyrimidine diphosphate + 4-Methyl-5-(2-phosphoethyl)-thiazole + proton → Diphosphate + Thiamin monophosphate  (cytosol)
   Genes: 469621.3.peg.1935 and 469621.3.peg.1941

5. 4-amino-2-methyl-5-phosphomethylpyrimidine synthetase
   5-amino-1-(5-phospho-D-ribosyl)imidazole + Water + Nicotinamide adenine dinucleotide → 4-Amino-2-methyl-5-phosphomethylpyrimidine + 2 Formate + 3 proton + Nicotinamide adenine dinucleotide - reduced  (cytosol)
   Genes: 469621.3.peg.1940

6. thiazole phosphate synthesis
   ATP + L-cysteine + 1-deoxy-D-xylulose 5-phosphate + L-tyrosine → 4-Hydroxy-benzyl alcohol + 4-Methyl-5-(2-phosphoethyl)-thiazole + L-alanine + AMP + Carbon dioxide + Water + proton + Diphosphate  (cytosol)
   Genes: 469621.3.peg.1936 and 469621.3.peg.1937 and 469621.3.peg.1938 and 469621.3.peg.1939 and 469621.3.peg.233

7. Thiamin Pyrophosphokinase (Ec 2.7.6.2)
   ATP + Thiamin → AMP + proton + Thiamine diphosphate  (cytosol)
   Genes: 469621.3.peg.597

Subsystem: Thiamine metabolism